One subsystem of output (mishakula-group/BioEMMA_article), a genome-scale metabolic model of an organism or community that the file does not name: 4 reactions and 3 genes.

1. L-2-Aminoadipate-6-semialdehyde:NAD(P)+ 6-oxidoreductase, EC 1.2.1.31
   PPi + alpha-Aminoadipoyl-C6-AMP => ATP + L-2-Aminoadipate  (cytosol)
   Genes: GJPNBCKF_00715

2. L-2-Aminoadipate:2-oxoglutarate aminotransferase, EC 2.6.1.39
   2-Oxoglutarate + L-2-Aminoadipate <=> L-Glutamate + 2-Oxoadipate  (cytosol)
   Genes: GJPNBCKF_00716 or GJPNBCKF_02935

3. L-2-Aminoadipate-6-semialdehyde:NAD+ 6-oxidoreductase, EC 1.2.1.31
   H2O + NAD + 2-Aminoadipate 6-semialdehyde <=> 2 H+ + NADH + L-2-Aminoadipate  (cytosol)
   Genes: GJPNBCKF_00715

4. L-2-Aminoadipate-6-semialdehyde:NADP+ 6-oxidoreductase, EC 1.2.1.31
   H2O + NADP + 2-Aminoadipate 6-semialdehyde <=> 2 H+ + NADPH + L-2-Aminoadipate  (cytosol)
   Genes: GJPNBCKF_00715

Genes: GJPNBCKF_00716, GJPNBCKF_02935, GJPNBCKF_00715

Subsystem: L-lysine degradation II (L-pipecolate pathway)